Gut microbiome atlas model msp_0633, a genome-scale metabolic model of Klebsiella michiganensis 1 (metagenomic species pangenome msp_0633): subsystems with one or two reactions
The model file names no subsystems; reactions are grouped by the subsystem or pathway that their identifiers have in BiGG, VMH, KEGG or MetaCyc, so a group may be only a fragment of its pathway.

- H2O + PPi → 2 Phosphate + 2 H+ in the cytosol. Pyrophosphate phosphohydrolase (EC 3.6.1.1), no gene assigned.
Subsystem: (aminomethyl)phosphonate degradation

- Phosphate + Acetyl-CoA + H+ ⇌ CoA + Acetylphosphate in the cytosol. Acetyl-CoA:orthophosphate acetyltransferase (EC 2.3.1.8), no gene assigned.
- ADP + Acetylphosphate → ATP + Acetate + H+ in the cytosol. ATP:acetate phosphotransferase (EC 2.7.2.1, 2.7.2.15), no gene assigned.
Subsystem: Taurine and hypotaurine metabolism

- 2 O2- → O2 + H2O2 in the cytosol. Superoxide:superoxide oxidoreductase (EC 1.15.1.1), no gene assigned.
Subsystem: superoxide radicals degradation

- H2O + Glucose-1-phosphate → Phosphate + D-Glucose + H+ in the cytosol. D-Glucose-1-phosphate phosphohydrolase (EC 3.1.3.10), no gene assigned.
Subsystem: glucose and glucose-1-phosphate degradation

- Acetyl-CoA + Oxaloacetate → (3S)-Citryl-CoA in the cytosol. (3S)-Citryl-CoA oxaloacetate-lyase (EC 4.1.3.34), no gene assigned.
Subsystem: Carbon fixation pathways in prokaryotes

- L-Alanine ⇌ D-Alanine in the cytosol. L-Alanine racemase (EC 5.1.1.1), no gene assigned.
- ATP + 2 D-Alanine → ADP + Phosphate + H+ + Ala-Ala in the cytosol. D-AlanineD-Alanine ligase (ADP-forming) (EC 6.3.2.4), no gene assigned.
Subsystem: D-Alanine metabolism

- HMG-CoA ⇌ Acetyl-CoA + Acetoacetate in the cytosol. (S)-3-Hydroxy-3-methylglutaryl-CoA acetoacetate-lyase (EC 4.1.3.4), no gene assigned.
- Succinyl-CoA + Acetoacetate ⇌ Succinate + Acetoacetyl-CoA in the cytosol. Succinyl-CoA:3-oxo-acid CoA-transferase (EC 2.8.3.5), no gene assigned.
Subsystem: Synthesis and degradation of ketone bodies

- H2O + 3-phosphoadenylylsulfate → Phosphate + H+ + APS in the cytosol. 3'-Phospho-5'-adenylyl sulfate 3'(2')-phosphohydrolase (EC 3.1.3.7), no gene assigned.
Subsystem: Sulfur metabolism

- MTTL + O-Acetyl-L-homoserine → Acetate + L-Methionine + H+ in the cytosol. O-Acetyl-L-homoserine acetate-lyase (adding methanethiol) (EC 2.5.1.49, 4.2.99.10), no gene assigned.
Subsystem: S-methyl-5-thio-alpha-D-ribose 1-phosphate degradation II

- H2O + NAD + 3-Aminopropanal → NADH + 2 H+ + beta-Alanine in the cytosol. beta-Aminopropion aldehyde:NAD+ oxidoreductase (EC 1.2.1.3), no gene assigned.
Subsystem: beta-Alanine metabolism

- Phosphoenolpyruvate + Glycerone → Pyruvate + Glycerone-phosphate in the cytosol. Phosphoenolpyruvate:glycerone phosphotransferase (EC 2.7.1.121), no gene assigned.
Subsystem: glycerol degradation V

- H2O + Choline sulfate → Sulfate + H+ + Choline in the cytosol. Choline sulfate sulfohydrolase (EC 3.1.6.6), no gene assigned.
Subsystem: choline-O-sulfate degradation

- D-fructose-6-phosphate + Glyceraldehyde3-phosphate ⇌ D-Xylulose5-phosphate + D-Erythrose4-phosphate in the cytosol. D-Fructose 6-phosphate:D-glyceraldehyde-3-phosphate glycolaldehyde (EC 2.2.1.1), no gene assigned.
- Sedoheptulose 1,7-bisphosphate ⇌ Glycerone-phosphate + D-Erythrose4-phosphate in the cytosol. Sedoheptulose 1,7-bisphosphate D-glyceraldehyde-3-phosphate-lyase (EC 4.1.2.13), no gene assigned.
Subsystem: Carbon fixation in photosynthetic organisms

- NADH + H+ + 5-Dehydrogluconate → NAD + GLCN in the cytosol. D-Gluconate:NAD+ 5-oxidoreductase (EC 1.1.1.69), no gene assigned.
- NADPH + H+ + 5-Dehydrogluconate → NADP + GLCN in the cytosol. D-Gluconate:NADP+ 5-oxidoreductase (EC 1.1.1.69), no gene assigned.
Subsystem: L-idonate degradation

- ATP + Sedoheptulose7-phosphate → ADP + Sedoheptulose 1,7-bisphosphate in the cytosol. ATP:Sedoheptulose 7-phosphate 1-phosphotransferase (EC 2.7.1.11), no gene assigned.
Subsystem: sedoheptulose bisphosphate bypass

- NADH + H+ + Cyclohexanone → NAD + Hexalin in the cytosol. cyclohexanol:NAD+ oxidoreductase (EC 1.1.1.90, 1.1.1.245), no gene assigned.
Subsystem: Caprolactam degradation

- H+ + cis-Aconitate → CO2 + Itaconate in the cytosol. cis-Aconitate carboxy-lyase (EC 4.1.1.6), no gene assigned.
Subsystem: C5-Branched dibasic acid metabolism

- Pyruvate + L-Aspartate4-semialdehyde → 2 H2O + H+ + Dihydrodipicolinate in the cytosol. L-Aspartate-4-semialdehyde hydro-lyase (adding pyruvate and (EC 4.2.1.52), no gene assigned.
Subsystem: L-lysine biosynthesis I

- NADH + H+ + 3alpha,12alpha-Dihydroxy-7-oxo-5beta-cholanate → NAD + Cholate in the cytosol. 3alpha,7alpha,12alpha-Trihydroxy-5beta-cholanate:NAD+ (EC 1.1.1.159), no gene assigned.
Subsystem: glycocholate metabolism (bacteria)

- NADH + H+ + D-Lactaldehyde → NAD + (R)-1,2-Propanediol in the cytosol. (R)-Propane-1,2-diol:NAD+ oxidoreductase (EC 1.1.1.77), no gene assigned.
Subsystem: methylglyoxal degradation VI

- H2O + NAD + 4-Trimethylammoniobutanal → NADH + 2 H+ + gamma-butyrobetaine in the cytosol. 4-Trimethylammoniobutanal:NAD+ 1-oxidoreductase (EC 1.2.1.3, 1.2.1.47), no gene assigned.
- Glycine + 4-Trimethylammoniobutanal ⇌ 3-Hydroxy-N6,N6,N6-trimethyl-L-lysine in the cytosol. 5,10-Methylenetetrahydrofolate:glycine hydroxymethyltransferase (EC 2.1.2.1, 4.1.2.-), no gene assigned.
Subsystem: Lysine degradation

- H2O + NAD + 3-Oxo-2-methylpropanoate → NADH + 2 H+ + Methylmalonate in the cytosol. (S)-Methylmalonate semialdehyde:NAD+ oxidoreductase (EC 1.2.1.3), no gene assigned.
Subsystem: Valine, leucine and isoleucine degradation

- 3 H2O + 7,8-Dihydroneopterin 3'-triphosphate → 3 Phosphate + 3 H+ + Dihydroneopterin in the cytosol. 2-Amino-4-hydroxy-6-(erythro-1,2,3-trihydroxypropyl) (EC 3.1.3.1), no gene assigned.
Subsystem: Folate biosynthesis

- H2O + 3-Ketolactose → beta-D-Glucose + 3-Keto-beta-D-galactose in the cytosol. 3-Ketolactose galactohydrolase (EC 3.2.1.23), no gene assigned.
Subsystem: lactose degradation II

- NADH + H+ + 3,4-Dihydroxymandelaldehyde → NAD + 3,4-Dihydroxyphenylethyleneglycol in the cytosol. 3,4-Dihydroxyphenylethyleneglycol:NAD+ oxidoreductase (EC 1.1.1.1), no gene assigned.
Subsystem: Tyrosine metabolism

- H2O + beta-D-Glucosyl-2-coumarinate → D-Glucose + 2-Coumarinate in the cytosol. beta-D-Glucosyl-2-coumarinate glucohydrolase (EC 3.2.1.21), no gene assigned.
Subsystem: Phenylpropanoid biosynthesis

- NADPH + H+ + Chinone → NADP + Quinol in the cytosol. NADPH:p-benzoquinone oxidoreductase (EC 1.6.5.6, 1.6.5.2), no gene assigned.
- 2 H2O + Cyanobenzene ⇌ NH3 + Benzoate in the cytosol. Nitrile aminohydrolase (EC 3.5.5.1), no gene assigned.
Subsystem: Aminobenzoate degradation

- H2O + Chloroacetic acid ⇌ H+ + Cl- + Glycolate in the cytosol. Chloroacetic acid halidohydrolase (EC 3.8.1.2, 3.8.1.3), no gene assigned.
Subsystem: Chlorocyclohexane and chlorobenzene degradation

- UDP-N-acetyl-D-mannosamine + Undecaprenyl diphospho N-acetyl-glucosamine ⇌ UDP + N-Acetyl-beta-D-mannosaminyl-1,4-N-acetyl-D- glucosaminyldiphosphoundecaprenol in the cytosol. UDP-N-acetyl-D-mannosamine:N-acetyl-beta-D- (EC 2.4.1.187), no gene assigned.
Subsystem: poly(ribitol phosphate) wall teichoic acid biosynthesis I (B. subtilis)

- NADH + FMN + H+ → NAD + FMNH2 in the cytosol. FMNH2:NAD+ oxidoreductase (EC 1.5.1.29), no gene assigned.
- NADPH + FMN + H+ → NADP + FMNH2 in the cytosol. FMNH2:NADP+ oxidoreductase (EC 1.5.1.29), no gene assigned.
Subsystem: Butirosin and neomycin biosynthesis

- H2O + NAD + Perillaldehyde → NADH + 2 H+ + Perillic acid in the cytosol. Aldehyde:NAD+ oxidoreductase (EC 1.2.1.3), no gene assigned.
Subsystem: Limonene and pinene degradation

- ribose-5-phosphate + Aminofructose 6-phosphate → Sedoheptulose7-phosphate + Iminoerythrose 4-phosphate in the cytosol. sedoheptulose-7-phosphate:D-glyceraldehyde-3-phosphate (EC 2.2.1.1), no gene assigned.
Subsystem: Biosynthesis of ansamycins

- NADH + H+ + 1-Naphthaldehyde → NAD + 1-Naphthalenemethanol in the cytosol. alcohol:NAD+ oxidoreductase (EC 1.1.1.1), no gene assigned.
- NADH + H+ + 2-Naphthaldehyde → NAD + (2-Naphthyl)methanol in the cytosol. alcohol:NAD+ oxidoreductase (EC 1.1.1.1), no gene assigned.
Subsystem: Naphthalene degradation

- NADP + 1,2-Dihydronaphthalene-1,2-diol → NADPH + H+ + 1,2-Naphthalenediol in the cytosol. 1,2-Dihydronaphthalene-1,2-diol dehydrogenase (EC 1.3.1.20), no gene assigned.
Subsystem: Metabolism of xenobiotics by cytochrome P450

- Phosphate + H+ + 2-alpha-D-Glucosyl-D-glucose ⇌ D-Glucose + beta-D-Glucose 1-phosphate in the cytosol. 2-alpha-D-glucosyl-D-glucose:phosphate beta-D-glucosyltransferase (EC 2.4.1.230), no gene assigned.
Subsystem: kojibiose degradation

- Oxalate + Formyl-CoA ⇌ Formate + Oxalyl-CoA in the cytosol. formyl-CoA:oxalate CoA-transferase (EC 2.8.3.16), no gene assigned.
Subsystem: oxalate degradation II

- H2O + O2 + Cephalosporin C → NH3 + H2O2 + 7-(5-Carboxyl-5-oxopentanyl)aminocephalosporinate in the cytosol. cephalosporin C:oxygen oxidoreductase (deaminating) (EC 1.4.3.3), no gene assigned.
- H2O + Penam → H+ + Penicilloic acid in the cytosol. Penicillin hydrolase (EC 3.5.2.6), no gene assigned.
Subsystem: Penicillin and cephalosporin biosynthesis

- GDP-mannose + Dolichyl phosphate ⇌ GDP + Dolichyl phosphate D-mannose in the cytosol. GDPmannose:dolichyl-phosphate O-beta-D-mannosyltransferase (EC 2.4.1.83), no gene assigned.
Subsystem: N-Glycan biosynthesis

- NADPH + H+ + O-Alkylglycerone phosphate → NADP + 1-Alkyl-sn-glycero-3-phosphate in the cytosol. rxn06663 (EC 1.1.1.101), no gene assigned.
- Acyl-CoA + 1-Alkyl-sn-glycero-3-phosphate → CoA + 2-Acyl-1-alkyl-sn-glycero-3-phosphate in the cytosol. Acetyl-CoA:1-alkyl-sn-glycero-3-phosphate 2-O-acetyltransferase (EC 2.3.1.51), no gene assigned.
Subsystem: Ether lipid metabolism

- H2O + GM2 → N-Acetyl-D-chondrosamine + GM3 in the cytosol. N-Acetyl-D-galactosaminyl-(N-acetylneuraminyl)-D-galactosyl-D- (EC 3.2.1.52), no gene assigned.
Subsystem: Glycosphingolipid biosynthesis - ganglio series

- H2O + Ala-Ala ⇌ 2 D-Alanine in the cytosol. D-Ala-D-Ala dipeptidase (EC 3.4.13.22, 3.4.17.14), no gene assigned.
Subsystem: vancomycin resistance I

- NADPH + H+ + 3-Oxostearoyl-CoA → NADP + 3-Hydroxystearoyl-CoA in the cytosol. rxn07573 (EC 1.1.1.-), no gene assigned.
Subsystem: Biosynthesis of unsaturated fatty acids

- NH3 + PACT → 2 H2O + H+ + Benzyl cyanide in the cytosol. phenylacetonitrile aminohydrolase (EC 3.5.5.1), no gene assigned.
Subsystem: Styrene degradation

- 3-Hydroxy-3-(4-methylpent-3-en-1-yl)glutaryl-CoA ⇌ Acetate + 7-Methyl-3-oxo-6-octenoyl-CoA in the cytosol. 3-hydroxy-3-(4-methylpent-3-en-1-yl)glutaryl-CoA acetate-lyase (EC 4.1.99.-, 4.1.3.26), no gene assigned.
Subsystem: Geraniol degradation

- H2O + Palmitoyl-ACP → H+ + Palmitate + ACP in the cytosol. fatty-acyl-ACP hydrolase (EC 3.1.2.14), no gene assigned.
Subsystem: superpathway of fatty acid biosynthesis II (plant)

- Acetyl-CoA + Spermidine → CoA + H+ + N1-Acetylspermidine in the cytosol. Spermidine acetyltransferase (EC 2.3.1.57), no gene assigned.
Subsystem: spermine and spermidine degradation I

- Glycerol-3-phosphate + strcoa → CoA + 1-octadecanoyl-sn-glycerol 3-phosphate in the cytosol. stearoyl-glycerol-3-phosphate O-acyltransferase (EC 2.3.1.15), no gene assigned.
Subsystem: superpathway of phospholipid biosynthesis I (bacteria)

- ATP + fructoselysine → ADP + Fructoselysine 6-phosphate in the cytosol. rxn11510 (EC 2.7.1.-), no gene assigned.
Subsystem: fructoselysine and psicoselysine degradation

- NADPH + H+ + 1,5-Anhydro-D-fructose → NADP + 1,5-Anhydro-D-mannitol in the cytosol. 1,5-anhydro-D-mannitol:NADP+ oxidoreductase (EC 1.1.1.292), no gene assigned.
Subsystem: 1,5-anhydrofructose degradation

- NADP + L-Sorbosonate ⇌ NADPH + H+ + 2,5-diketo-D-gluconate in the cytosol. 2-dehydro-L-idonate:NADP+ 5-oxidoreductase (EC 1.1.1.274), no gene assigned.
Subsystem: ketogluconate metabolism

- ADP [cytosol] + Phosphate [cytosol] + 4 H+ [extracellularC] → H2O [cytosol] + ATP [cytosol] + 3 H+ [cytosol]. ATP synthase (four protons for one ATP) (periplasm) (EC 3.6.3.14, 7.1.2.2), no gene assigned.
Subsystem: ATP biosynthesis

- ADP + Phosphate + Isovaleryl-CoA → ATP + CoA + Isovaleric acid in the cytosol. 4-Methyl-2-oxopentanoate:NAD+ oxidoreductase (EC 1.2.1.25), no gene assigned.
Subsystem: L-leucine degradation I